Citrate cycle (TCA cycle) in Kosmotoga olearia TBF 19.5.1
Subsystem of KBase model GCF_000023325.1, a genome-scale metabolic model of Kosmotoga olearia TBF 19.5.1. It holds 4 reactions and 4 genes.
The model file names no subsystems; reactions are grouped by the subsystem or pathway that their identifiers have in BiGG, VMH, KEGG or MetaCyc, so a group may be only a fragment of its pathway.

reaction | equation | compartment | EC | gene rule | PMID
rxn00799_c0: (S)-malate hydro-lyase (fumarate-forming) | L-Malate <-> H2O + Fumarate | cytosol | 4.2.1.2 | KOLE_RS10575 and KOLE_RS10580 | -
rxn01387_c0: Isocitrate:NADP+ oxidoreductase (decarboxylating) | NADP + Isocitrate <-> NADPH + H+ + Oxalosuccinate | cytosol | 1.1.1.42 | KOLE_RS06190 | -
rxn00199_c0: oxalosuccinate carboxy-lyase (2-oxoglutarate-forming) | H+ + Oxalosuccinate -> CO2 + 2-Oxoglutarate | cytosol | 1.1.1.42, 4.1.1.- | KOLE_RS06190 | -
rxn00256_c0: acetyl-CoA:oxaloacetate C-acetyltransferase (thioester-hydrolysing) | H2O + Acetyl-CoA + Oxaloacetate -> CoA + H+ + Citrate | cytosol | 2.3.3.1, 2.3.3.16, 2.3.3.3 | KOLE_RS06205 | -

Genes: KOLE_RS06190, KOLE_RS10575, KOLE_RS10580, KOLE_RS06205